NAD/NADP-NADH/NADPH cytosolic interconversion (yeast) in an organism or community that the file does not name
Subsystem of bin_155 (David-Lee86/min-com-choc), a genome-scale metabolic model of an organism or community that the file does not name. It holds 5 reactions and 7 genes.

- NAD+ + ATP → H+ + NADP+ + ADP in the cytosol. ATP:NAD+ 2'-phosphotransferase, encoded by (bin_155_contig968_3066_3425_-) or (bin_155_contig968_3604_3741_-) or (bin_155_contig763_1563_2318_-).
- NADH + ATP → H+ + NADPH + ADP in the cytosol. NADH kinase, encoded by (bin_155_contig968_3066_3425_-) or (bin_155_contig968_3604_3741_-).
- D-glucopyranose 6-phosphate + NADP+ → 6-phospho D-glucono-1,5-lactone + NADPH + H+ in the cytosol. D-Glucose-6-phosphate:NADP+ 1-oxoreductase, encoded by (bin_155_contig818_2724_4076_+) or (bin_155_contig818_2551_2712_+).
- acetaldehyde + NADP+ + H2O → acetate + NADPH + 2 H+ in the cytosol. Acetaldehyde:NADP+ oxidoreductase, no gene assigned.
- D-threo-isocitrate + NADP+ ⇌ 2-oxoglutarate + CO2 + NADPH in the cytosol. isocitrate dehydrogenase, encoded by (bin_155_contig400_569_781_-) or (bin_155_contig400_953_1258_-).